beta-Alanine metabolism in an organism or community that the file does not name
Subsystem of GFM_TBhypometabat3815_SEED_model (celawson87/reverseEcology), a genome-scale metabolic model of an organism or community that the file does not name. It holds 3 reactions and 3 genes.
The model file names no subsystems; reactions are grouped by the subsystem or pathway that their identifiers have in BiGG, VMH, KEGG or MetaCyc, so a group may be only a fragment of its pathway.

1. L-Alanine:3-oxopropanoate aminotransferase, EC 2.6.1.18
   3-Oxopropanoate + L-Alanine <-> beta-Alanine + Pyruvate  (cytosol_0)
   Genes: kb|g.234910.CDS.2083

2. (R)-Pantoate:beta-alanine ligase (AMP-forming), EC 6.3.2.1
   beta-Alanine + ATP + Pantoate -> AMP + PAN + PPi  (cytosol_0)
   Genes: kb|g.234910.CDS.1603

3. 3-Oxopropanoate:NAD+ oxidoreductase (decarboxylating,, EC 1.2.1.18
   NAD + CoA + 3-Oxopropanoate <-> CO2 + NADH + Acetyl-CoA  (cytosol_0)
   Genes: kb|g.234910.CDS.570